Path2Models BMID000000142796: Starch and sucrose metabolism
Organism: Campylobacter jejuni subsp. jejuni NCTC 11168-BN148
4 reactions and 4 genes.
The model assigns no subsystems; reactions are grouped by the KEGG pathway of their KEGG reaction, so a group may be only a fragment of its pathway. Arrows are two-way because the pipeline did not curate directions.

1. alpha-D-Glucose 6-phosphate ketol-isomerase (MNXR35757_i), EC 5.3.1.9
   beta-D-fructofuranose 6-phosphate(2-) <=> alpha-D-glucose 6-phosphate(2-)  (intracellular)
   Genes: BN148_1535c
   KEGG R02740

2. alpha-D-Glucose 1-phosphate 1,6-phosphomutase (MNXR34277_i), EC 5.4.2.10, 5.4.2.2, 5.4.2.5, 5.4.2.6, 5.4.2.8
   alpha-D-glucose 6-phosphate(2-) <=> alpha-D-glucose 1-phosphate(2-)  (intracellular)
   Genes: BN148_1407c
   KEGG R00959

3. UTP:alpha-D-glucose-1-phosphate uridylyltransferase (MNXR37123_i), EC 2.7.7.9
   H(+) + diphosphate(3-) + UDP-D-glucose(2-) <=> H(+) + UTP (3-) + alpha-D-glucose 1-phosphate(2-)  (intracellular)
   Genes: BN148_1536c
   KEGG R00289

4. UDP-glucose:NAD+ 6-oxidoreductase (MNXR24865_i), EC 1.1.1.22
   H2O + UDP-D-glucose(2-) + 2 NAD(+) <=> 3 H(+) + 2 NADH(2-) + UDP-alpha-D-glucuronate(3-)  (intracellular)
   Genes: BN148_1441c
   KEGG R00286